AGORA2 Micrococcus luteus NCTC 2665: Cholesterol metabolism
Organism: Micrococcus luteus NCTC 2665
3 reactions and 3 genes.
Reactions are grouped by the subsystem they have in other AGORA2 strains.

- Dimethylallyl diphosphate + Isopentenyl diphosphate => Geranyl diphosphate + Diphosphate in the cytoplasm. Dimethylallyltranstransferase (EC 2.5.1.1), encoded by g.1629.peg.288 and g.1629.peg.288 and g.1629.peg.288 and (g.1629.peg.1860 or g.1629.peg.288). Rhea 22411; KEGG R01658; MetaNetX MNXR97512.
- Geranyl diphosphate + Isopentenyl diphosphate => Farnesyl diphosphate + Diphosphate in the cytoplasm. Geranyltranstransferase (EC 2.5.1.10), encoded by ((g.1629.peg.1860 or g.1629.peg.288) and g.1629.peg.288 and g.1629.peg.288 and g.1629.peg.288) or g.1629.peg.288. Rhea 19364; KEGG R02003; MetaNetX MNXR99634.
- Farnesyl diphosphate + Isopentenyl diphosphate => 2-trans,6-trans,10-trans-geranylgeranyl diphosphate(3-) + Diphosphate in the cytoplasm. Farnesyltranstransferase (EC 2.5.1.29), encoded by g.1629.peg.288 or g.1629.peg.288 or g.1629.peg.1860 or g.1629.peg.1747. MetaNetX MNXR55435.